Histidine metabolism in an organism or community that the file does not name
Subsystem of bin_43_metaspades (gzampieri/coco_paper), a genome-scale metabolic model of an organism or community that the file does not name. It holds 10 reactions and 12 genes.
The model file names no subsystems; reactions are grouped by the subsystem or pathway that their identifiers have in BiGG, VMH, KEGG or MetaCyc, so a group may be only a fragment of its pathway.

1. Phosphoribosylpyrophosphate synthetase, EC 2.7.6.1
   ATP + Alpha-D-Ribose 5-phosphate <-> AMP + H+ + 5-Phospho-alpha-D-ribose 1-diphosphate  (cytosol)
   Genes: bin_43_metaspades__2_256 or bin_43_metaspades__5_8

2. ATP phosphoribosyltransferase, EC 2.4.2.17
   ATP + 5-Phospho-alpha-D-ribose 1-diphosphate -> Diphosphate + 1-(5-Phosphoribosyl)-ATP  (cytosol)
   Genes: bin_43_metaspades__2_718

3. Phosphoribosyl-ATP pyrophosphatase, EC 3.6.1.31
   H2O + 1-(5-Phosphoribosyl)-ATP -> H+ + Diphosphate + 1-(5-Phosphoribosyl)-AMP  (cytosol)
   Genes: bin_43_metaspades__2_726

4. Phosphoribosyl-AMP cyclohydrolase, EC 3.5.4.19
   H2O + 1-(5-Phosphoribosyl)-AMP -> 1-(5-Phosphoribosyl)-5-[(5-phosphoribosylamino)methylideneamino]imidazole-4-carboxamide  (cytosol)
   Genes: bin_43_metaspades__2_725

5. 1-(5-phosphoribosyl)-5-[(5-phosphoribosylamino)methylideneamino)imidazole-4-carboxamide isomerase, EC 5.3.1.16
   1-(5-Phosphoribosyl)-5-[(5-phosphoribosylamino)methylideneamino]imidazole-4-carboxamide <-> 5-[(5-phospho-1-deoxyribulos-1-ylamino)methylideneamino]-1-(5-phosphoribosyl)imidazole-4-carboxamide  (cytosol)
   Genes: bin_43_metaspades__2_723

6. Imidazole-glycerol-3-phosphate synthase, EC 4.1.3.-
   L-Glutamine + 5-[(5-phospho-1-deoxyribulos-1-ylamino)methylideneamino]-1-(5-phosphoribosyl)imidazole-4-carboxamide -> 5-Amino-1-(5-Phospho-D-ribosyl)imidazole-4-carboxamide + D-erythro-1-(Imidazol-4-yl)glycerol 3-phosphate + L-Glutamate + H+  (cytosol)
   Genes: bin_43_metaspades__2_722 and bin_43_metaspades__2_724

7. Imidazoleglycerol-phosphate dehydratase, EC 4.2.1.19
   D-erythro-1-(Imidazol-4-yl)glycerol 3-phosphate -> H2O + 3-(Imidazol-4-yl)-2-oxopropyl phosphate  (cytosol)
   Genes: bin_43_metaspades__2_721

8. Histidinol-phosphate transaminase, EC 2.6.1.9
   L-Glutamate + 3-(Imidazol-4-yl)-2-oxopropyl phosphate -> 2-Oxoglutarate + L-Histidinol phosphate  (cytosol)
   Genes: bin_43_metaspades__2_720

9. Histidinol-phosphatase, EC 3.1.3.15
   H2O + L-Histidinol phosphate -> L-Histidinol + Phosphate  (cytosol)
   Genes: bin_43_metaspades__1_621

10. Histidinol dehydrogenase, EC 1.1.1.23
   H2O + L-Histidinol + 2 NAD+ -> 3 H+ + L-Histidine + 2 NADH  (cytosol)
   Genes: bin_43_metaspades__2_719